Carbon fixation in photosynthetic organisms - Actinoplanes sp. SE50/110
KEGG pathway ase00710
Organism: Actinoplanes sp. SE50/110 (Prokaryotes > Bacteria > Actinomycetota > Actinoplanes)
Projected from a reference pathway through KEGG orthologs, so not all of it need apply to this organism.
Class: Metabolism > Energy metabolism

CAM (Crassulacean acid metabolism), dark (module M00168, complete in this genome):
Step 1: Phosphoenolpyruvate + CO2 => Oxaloacetate. Orthophosphate + Oxaloacetate <=> H2O + Phosphoenolpyruvate + CO2 (R00345, EC 4.1.1.31). Catalysed by phosphoenolpyruvate carboxylase: ppc (ACPL_925).
Step 2: Oxaloacetate => (S)-Malate. (S)-Malate + NAD+ <=> Oxaloacetate + NADH + H+ (R00342, EC 1.1.1.37). Catalysed by malate dehydrogenase: mdh (ACPL_2382).

Reductive pentose phosphate cycle (Calvin cycle) (module M00165, partly present):
Step 1: CO2 + D-Ribulose 1,5-bisphosphate => 3-Phospho-D-glycerate. Reaction R00024. No gene is listed for this step.
Step 2: 3-Phospho-D-glycerate => 3-Phospho-D-glyceroyl phosphate. ATP + 3-Phospho-D-glycerate <=> ADP + 3-Phospho-D-glyceroyl phosphate (R01512, EC 2.7.2.3). Catalysed by phosphoglycerate kinase: pgk (ACPL_1855).
Step 3: 3-Phospho-D-glyceroyl phosphate => D-Glyceraldehyde 3-phosphate. D-Glyceraldehyde 3-phosphate + Orthophosphate + NAD+ <=> 3-Phospho-D-glyceroyl phosphate + NADH + H+ (R01061, EC 1.2.1.12). Catalysed by glyceraldehyde 3-phosphate dehydrogenase (phosphorylating): gapA (ACPL_1553), ACPL_1854, gap (ACPL_5368).
Step 4: D-Glyceraldehyde 3-phosphate <=> Glycerone phosphate (R01015, EC 5.3.1.1). Catalysed by triosephosphate isomerase (TIM): tpiA (ACPL_1856).
Step 5: D-Glyceraldehyde 3-phosphate + Glycerone phosphate => D-Fructose 1,6-bisphosphate. D-Fructose 1,6-bisphosphate <=> Glycerone phosphate + D-Glyceraldehyde 3-phosphate (R01068, EC 4.1.2.13). Catalysed by fructose-bisphosphate aldolase, class II: fbaA (ACPL_218).
Step 6: D-Fructose 1,6-bisphosphate => D-Fructose 6-phosphate. D-Fructose 1,6-bisphosphate + H2O <=> D-Fructose 6-phosphate + Orthophosphate (R00762, EC 3.1.3.11). Catalysed by fructose-1,6-bisphosphatase II: glpX (ACPL_7704).
Step 7: D-Fructose 6-phosphate + D-Glyceraldehyde 3-phosphate <=> D-Erythrose 4-phosphate + D-Xylulose 5-phosphate (R01067, EC 2.2.1.1). Catalysed by transketolase: tkt (ACPL_1865), tktC (ACPL_7487), ACPL_7488, ACPL_8261.
Step 8: D-Erythrose 4-phosphate + Glycerone phosphate => Sedoheptulose 1,7-bisphosphate. Sedoheptulose 1,7-bisphosphate <=> Glycerone phosphate + D-Erythrose 4-phosphate (R01829, EC 4.1.2.13). Catalysed by fructose-bisphosphate aldolase, class II: fbaA.
Step 9: From the product of step 7: D-Erythrose 4-phosphate + D-Fructose 6-phosphate => Sedoheptulose 7-phosphate + D-Glyceraldehyde 3-phosphate. Sedoheptulose 7-phosphate + D-Glyceraldehyde 3-phosphate <=> D-Erythrose 4-phosphate + D-Fructose 6-phosphate (R08575, EC 2.2.1.2). Catalysed by transaldolase: tal (ACPL_1864).
Step 10: From the product of step 8: Sedoheptulose 1,7-bisphosphate => Sedoheptulose 7-phosphate. Reaction R01845. No gene is listed for this step.
Step 11: Sedoheptulose 7-phosphate + D-Glyceraldehyde 3-phosphate <=> D-Ribose 5-phosphate + D-Xylulose 5-phosphate (R01641, EC 2.2.1.1). Catalysed by transketolase: tkt, tktC, ACPL_7488, ACPL_8261.
Step 12: D-Ribose 5-phosphate <=> D-Ribulose 5-phosphate (R01056, EC 5.3.1.6). Catalysed by ribose 5-phosphate isomerase A: rpiA (ACPL_1328).
Step 13: From the product of step 11: D-Xylulose 5-phosphate => D-Ribulose 5-phosphate. D-Ribulose 5-phosphate <=> D-Xylulose 5-phosphate (R01529, EC 5.1.3.1). Catalysed by ribulose-phosphate 3-epimerase: rpe (ACPL_6461).
Step 14: D-Ribulose 5-phosphate => D-Ribulose 1,5-bisphosphate. Reaction R01523. No gene is listed for this step.

Further reactions:
- Pyruvate => Phosphoenolpyruvate. ATP + Pyruvate + Orthophosphate <=> AMP + Phosphoenolpyruvate + Diphosphate (R00206, EC 2.7.9.1). Catalysed by pyruvate, orthophosphate dikinase: ppdK (ACPL_3075).

Modules complete in this genome:
- CAM (Crassulacean acid metabolism), dark (M00168)
